One subsystem of Clostridium difficile 630 (csbl/Jenior_CdifficileGENRE_2021), a genome-scale metabolic model of Clostridioides difficile 630: 156 reactions and 174 genes.
The model file names no subsystems; reactions are grouped by the subsystem or pathway that their identifiers have in BiGG, VMH, KEGG or MetaCyc, so a group may be only a fragment of its pathway.

1. D-glucosamine transport via PEP:Pyr PTS
   Phosphoenolpyruvate [cytosol] + GLUM [extracellular] <=> Pyruvate [cytosol] + D-Glucosamine phosphate [cytosol]
   Genes: 272563.8.peg.2882

2. N-Acetyl-D-glucosamine transport via PEP:Pyr PTS
   Phosphoenolpyruvate [cytosol] + N-Acetyl-D-glucosamine [extracellular] <=> Pyruvate [cytosol] + N-Acetyl-D-glucosamine 6-phosphate [cytosol]
   Genes: 272563.8.peg.2882 and 272563.8.peg.3245 and 272563.8.peg.3245

3. ATP phosphohydrolase (glycerol-3-phosphate-importing), EC 3.6.3.20, 7.6.2.j
   H2O [cytosol] + ATP [cytosol] + Glycerol-3-phosphate [extracellular] => ADP [cytosol] + Phosphate [cytosol] + H+ [cytosol] + Glycerol-3-phosphate [cytosol]
   Genes: 272563.8.peg.3578

4. Na+/glutamate symport
   L-Glutamate [extracellular] + Na+ [extracellular] <=> L-Glutamate [cytosol] + Na+ [cytosol]
   Genes: 272563.8.peg.2286 or 272563.8.peg.2818 or 272563.8.peg.1830

5. transport of (r)-3-hydroxybutanoate [extraorganism-cytosol](passive)
   (R)-3-Hydroxybutanoate [extracellular] <=> (R)-3-Hydroxybutanoate [cytosol]
   Genes: 272563.8.peg.2804 or 272563.8.peg.838

6. iron (II) transport via ABC system
   H2O [cytosol] + ATP [cytosol] + Fe2+ [extracellular] => ADP [cytosol] + Phosphate [cytosol] + H+ [cytosol] + Fe2+ [cytosol]
   Genes: 272563.8.peg.1726 and (272563.8.peg.1725 or 272563.8.peg.1724) and 272563.8.peg.1727

7. phosphate-transporting ATPase, EC 3.6.3.27, 3.A.1.7.-, 7.3.2.1
   H2O [cytosol] + ATP [cytosol] + Phosphate [extracellular] => ADP [cytosol] + 2 Phosphate [cytosol] + H+ [cytosol]
   Genes: 272563.8.peg.3414 and 272563.8.peg.3415 and 272563.8.peg.3416 and 272563.8.peg.3421

8. nonpolar-amino-acid-transporting ATPase, EC 3.6.3.22
   H2O [cytosol] + ATP [cytosol] + L-Methionine [extracellular] => ADP [cytosol] + Phosphate [cytosol] + L-Methionine [cytosol] + H+ [cytosol]

9. sucrose transport via PEP:Pyr PTS
   Phosphoenolpyruvate [cytosol] + Sucrose [extracellular] => Pyruvate [cytosol] + 6-Phosphosucrose [cytosol]
   Genes: 272563.8.peg.2882 and 272563.8.peg.493 and 272563.8.peg.493

10. ATP phosphohydrolase (taurine-importing), EC 3.6.3.36, 3.A.1.17.-
   H2O [cytosol] + ATP [cytosol] + Taurine [extracellular] => ADP [cytosol] + Phosphate [cytosol] + H+ [cytosol] + Taurine [cytosol]
   Genes: (272563.8.peg.1554 or 272563.8.peg.3135) and (272563.8.peg.1556 or 272563.8.peg.2482) and (272563.8.peg.3134 or 272563.8.peg.1555 or 272563.8.peg.1052)

11. D-xylose transport in via proton symport
   H+ [extracellular] + Xylose [extracellular] <=> H+ [cytosol] + Xylose [cytosol]
   Genes: 272563.8.peg.43

12. D-methionine transport via ABC system, EC 7.4.2.j
   H2O [cytosol] + ATP [cytosol] + D-Methionine [extracellular] => ADP [cytosol] + Phosphate [cytosol] + H+ [cytosol] + D-Methionine [cytosol]
   Genes: (272563.8.peg.1563 or 272563.8.peg.1730) and 272563.8.peg.1562

13. Amino acid transporter (ala-L)
   L-Alanine [extracellular] + H+ [extracellular] <=> L-Alanine [cytosol] + H+ [cytosol]
   Genes: 272563.8.peg.1774

14. Xanthine ion-coupled transport, EC 2.A.40.-.-
   H+ [extracellular] + XAN [extracellular] <=> H+ [cytosol] + XAN [cytosol]
   Genes: 272563.8.peg.2182 or 272563.8.peg.2197 or 272563.8.peg.2198

15. riboflavin transport in via proton symport
   H+ [extracellular] + Riboflavin [extracellular] <=> H+ [cytosol] + Riboflavin [cytosol]
   Genes: 272563.8.peg.164

16. D-alanine transport via proton symport, EC 2.A.3.1.-
   H+ [extracellular] + D-Alanine [extracellular] <=> H+ [cytosol] + D-Alanine [cytosol]
   Genes: 272563.8.peg.1774

17. Cytosine hydrogen symport
   H+ [extracellular] + Cytosine [extracellular] <=> H+ [cytosol] + Cytosine [cytosol]
   Genes: 272563.8.peg.2865 or 272563.8.peg.1796

18. K(+)-importing ATPase, EC 3.6.3.10, 3.6.3.12, 7.2.2.d
   H2O [cytosol] + ATP [cytosol] + K+ [extracellular] => ADP [cytosol] + Phosphate [cytosol] + H+ [cytosol] + K+ [cytosol]
   Genes: 272563.8.peg.1668 or 272563.8.peg.1667 or 272563.8.peg.1669

19. Thiamine transporter
   H+ [extracellular] + Thiamin [extracellular] <=> H+ [cytosol] + Thiamin [cytosol]
   Genes: 272563.8.peg.1796

20. monosaccharide-transporting ATPase, EC 3.6.3.17
   H2O [cytosol] + ATP [cytosol] + Thyminose [extracellular] => ADP [cytosol] + Phosphate [cytosol] + H+ [cytosol] + Thyminose [cytosol]
   Genes: 272563.8.peg.321 and 272563.8.peg.322 and 272563.8.peg.323

21. Maltose-ABC transport, EC 3.6.3.18, 3.6.3.19, 3.A.1.1.-
   H2O [cytosol] + ATP [cytosol] + Maltose [extracellular] => ADP [cytosol] + Phosphate [cytosol] + H+ [cytosol] + Maltose [cytosol]
   Genes: 272563.8.peg.3580

22. Isethionate transport via ABC system
   H2O [cytosol] + ATP [cytosol] + Isethionate [extracellular] => ADP [cytosol] + Phosphate [cytosol] + H+ [cytosol] + Isethionate [cytosol]

23. L-tryptophan reversible transport via proton symport, EC 2.A.3.1.-
   L-Tryptophan [extracellular] + H+ [extracellular] => L-Tryptophan [cytosol] + H+ [cytosol]
   Genes: 272563.8.peg.2085

24. Sodium hydrogen symporter
   H+ [cytosol] + Na+ [extracellular] <=> H+ [extracellular] + Na+ [cytosol]
   Genes: 272563.8.peg.2793 or 272563.8.peg.1732 or 272563.8.peg.473 or 272563.8.peg.2861

25. cobalt transport in/out via permease (no H+)
   Co2+ [cytosol] <=> Co2+ [extracellular]
   Genes: 272563.8.peg.1922

26. chlorideion transport out via diffusion
   Cl- [cytosol] <=> Cl- [extracellular]
   Genes: 272563.8.peg.636

27. ethanolamine transport in/out via proton symport, EC 2.A.3.5.-
   H+ [extracellular] + Aminoethanol [extracellular] <=> H+ [cytosol] + Aminoethanol [cytosol]
   Genes: 272563.8.peg.2020

28. cysteate transport via ABC system
   H2O [cytosol] + ATP [cytosol] + L-Cysteate [extracellular] => ADP [cytosol] + Phosphate [cytosol] + H+ [cytosol] + L-Cysteate [cytosol]

29. phosphate transport in/out via three Na+ symporter, EC 2.A.58.-.-
   Phosphate [extracellular] + 3 Na+ [extracellular] <=> Phosphate [cytosol] + 3 Na+ [cytosol]
   Genes: 272563.8.peg.1810 or 272563.8.peg.3439

30. trehalose transport via PEP:Pyr PTS
   Phosphoenolpyruvate [cytosol] + TRHL [extracellular] => Pyruvate [cytosol] + Trehalose 6-phosphate [cytosol]
   Genes: 272563.8.peg.2882 and 272563.8.peg.3272 and 272563.8.peg.3272

31. Hypoxanthine hydrogen symport
   H+ [extracellular] + HYXN [extracellular] <=> H+ [cytosol] + HYXN [cytosol]
   Genes: 272563.8.peg.2215 or 272563.8.peg.2829

32. Magnesium (+2) transport in via diffusion, EC 1.A.35.-.-
   Mg [cytosol] <=> Mg [extracellular]
   Genes: 272563.8.peg.1922

33. Biotin ABC transporter
   H2O [cytosol] + ATP [cytosol] + BIOT [extracellular] => ADP [cytosol] + Phosphate [cytosol] + H+ [cytosol] + BIOT [cytosol]
   Genes: 272563.8.peg.3116

34. Uracil permease, EC 2.A.40.-.-
   H+ [extracellular] + Uracil [extracellular] <=> H+ [cytosol] + Uracil [cytosol]
   Genes: 272563.8.peg.1796 or 272563.8.peg.2719

35. Lactose hydrogen symport
   H+ [extracellular] + LACT [extracellular] <=> H+ [cytosol] + LACT [cytosol]
   Genes: 272563.8.peg.2316

36. Amino acid transporter (val-L)
   H+ [extracellular] + L-Valine [extracellular] => H+ [cytosol] + L-Valine [cytosol]
   Genes: 272563.8.peg.1324

37. Branched chain amino acid:H+ symporter (Isoleucine)
   H+ [extracellular] + L-Isoleucine [extracellular] => H+ [cytosol] + L-Isoleucine [cytosol]
   Genes: 272563.8.peg.1324

38. ATP phosphohydrolase (polar-amino-acid-importing), EC 3.6.3.21
   H2O [cytosol] + ATP [cytosol] + L-Cysteine [extracellular] => ADP [cytosol] + Phosphate [cytosol] + H+ [cytosol] + L-Cysteine [cytosol]
   Genes: 272563.8.peg.787

39. Pyridoxine active transporter
   H2O [cytosol] + ATP [cytosol] + Pyridoxol [extracellular] => ADP [cytosol] + Phosphate [cytosol] + H+ [cytosol] + Pyridoxol [cytosol]
   Genes: 272563.8.peg.164

40. Folate transport via proton simport
   H+ [extracellular] + Folate [extracellular] => H+ [cytosol] + Folate [cytosol]
   Genes: 272563.8.peg.164

41. Neu5Ac H+ symporter
   H+ [extracellular] + Neu5Ac [extracellular] <=> H+ [cytosol] + Neu5Ac [cytosol]
   Genes: 272563.8.peg.2535 and 272563.8.peg.2536

42. N-Acetylmannosamine H+ symporter
   H+ [extracellular] + N-Acetyl-D-mannosamine [extracellular] <=> H+ [cytosol] + N-Acetyl-D-mannosamine [cytosol]
   Genes: 272563.8.peg.2535 and 272563.8.peg.2536

43. Melezitose transport via proton symport
   H+ [extracellular] + Melezitose [extracellular] <=> H+ [cytosol] + Melezitose [cytosol]
   Genes: 272563.8.peg.2535 and 272563.8.peg.2536

44. ATP phosphohydrolase (disaccharide-importing), EC 3.6.3.18
   H2O [cytosol] + ATP [cytosol] + Melezitose [extracellular] => ADP [cytosol] + Phosphate [cytosol] + H+ [cytosol] + Melezitose [cytosol]
   Genes: 272563.8.peg.3157 and 272563.8.peg.3158 and 272563.8.peg.3159

45. L-Leucine hydrogen symport
   H+ [extracellular] + L-Leucine [extracellular] => H+ [cytosol] + L-Leucine [cytosol]
   Genes: 272563.8.peg.912 or 272563.8.peg.915

46. L-Tyrosine ABC transport, EC 3.6.3.21
   H2O [cytosol] + ATP [cytosol] + L-Tyrosine [extracellular] => ADP [cytosol] + Phosphate [cytosol] + H+ [cytosol] + L-Tyrosine [cytosol]

47. nonpolar-amino-acid-transporting ATPase, EC 3.6.3.22
   H2O [cytosol] + ATP [cytosol] + L-Phenylalanine [extracellular] => ADP [cytosol] + Phosphate [cytosol] + L-Phenylalanine [cytosol] + H+ [cytosol]
   Genes: 272563.8.peg.912 or 272563.8.peg.915

48. nonpolar-amino-acid-transporting ATPase, EC 3.6.3.22
   H2O [cytosol] + ATP [cytosol] + L-Proline [extracellular] => ADP [cytosol] + Phosphate [cytosol] + H+ [cytosol] + L-Proline [cytosol]
   Genes: 272563.8.peg.912 or 272563.8.peg.915

49. D-proline sodium symporter
   D-Proline [extracellular] + Na+ [extracellular] => D-Proline [cytosol] + Na+ [cytosol]
   Genes: 272563.8.peg.717

50. 4-hydroxyproline ABC transporter
   H2O [cytosol] + ATP [cytosol] + 4-hydroxyproline [extracellular] => ADP [cytosol] + Phosphate [cytosol] + H+ [cytosol] + 4-hydroxyproline [cytosol]

51. ATP phosphohydrolase (polar-amino-acid-importing), EC 3.6.3.21
   H2O [cytosol] + ATP [cytosol] + Glycine [extracellular] => ADP [cytosol] + Phosphate [cytosol] + Glycine [cytosol] + H+ [cytosol]
   Genes: 272563.8.peg.2693

52. ATP phosphohydrolase (polar-amino-acid-importing), EC 3.6.3.21
   H2O [cytosol] + ATP [cytosol] + L-Histidine [extracellular] => ADP [cytosol] + Phosphate [cytosol] + H+ [cytosol] + L-Histidine [cytosol]
   Genes: 272563.8.peg.1864

53. ATP phosphohydrolase (polar-amino-acid-importing), EC 3.6.3.21
   H2O [cytosol] + ATP [cytosol] + L-Asparagine [extracellular] => ADP [cytosol] + Phosphate [cytosol] + H+ [cytosol] + L-Asparagine [cytosol]
   Genes: 272563.8.peg.1864

54. ATP phosphohydrolase (polar-amino-acid-importing), EC 3.6.3.21
   H2O [cytosol] + ATP [cytosol] + L-Serine [extracellular] => ADP [cytosol] + Phosphate [cytosol] + L-Serine [cytosol] + H+ [cytosol]
   Genes: 272563.8.peg.1864

55. ATP phosphohydrolase (polar-amino-acid-importing), EC 3.6.3.21
   H2O [cytosol] + ATP [cytosol] + L-Threonine [extracellular] => ADP [cytosol] + Phosphate [cytosol] + H+ [cytosol] + L-Threonine [cytosol]
   Genes: 272563.8.peg.1864

56. ATP phosphohydrolase (polar-amino-acid-importing), EC 3.6.3.21, 7.4.2.1
   H2O [cytosol] + ATP [cytosol] + L-Glutamine [extracellular] => ADP [cytosol] + Phosphate [cytosol] + L-Glutamine [cytosol] + H+ [cytosol]
   Genes: 272563.8.peg.1864

57. ATP phosphohydrolase (polar-amino-acid-importing), EC 3.6.3.21
   H2O [cytosol] + ATP [cytosol] + L-Lysine [extracellular] => ADP [cytosol] + Phosphate [cytosol] + L-Lysine [cytosol] + H+ [cytosol]
   Genes: 272563.8.peg.1864

58. Na+/aspartate symport
   L-Aspartate [extracellular] + Na+ [extracellular] <=> L-Aspartate [cytosol] + Na+ [cytosol]

59. Isovalerate diffusion
   Isovaleric acid [cytosol] <=> Isovaleric acid [extracellular]

60. Isobutyrate diffusion
   Isobutyrate [cytosol] <=> Isobutyrate [extracellular]

61. 2-Methylbutyrate diffusion
   2-Methylbutyrate [cytosol] <=> 2-Methylbutyrate [extracellular]

62. p-Cresol diffusion
   p-Cresol [cytosol] <=> p-Cresol [extracellular]

63. Phenylacetate diffusion
   PACT [cytosol] <=> PACT [extracellular]

64. 5-Aminopentanoate transport via proton symport
   H+ [cytosol] + 5-Aminopentanoate [cytosol] => H+ [extracellular] + 5-Aminopentanoate [extracellular]

65. Isocaproate diffusion
   Isocaproate [extracellular] <=> Isocaproate [cytosol]

66. succinate transport via diffusion (extracellular to periplasm)
   Succinate [extracellular] <=> Succinate [cytosol]

67. Butyrate transport via diffusion (extracellular to periplasm)
   Butyrate [extracellular] <=> Butyrate [cytosol]

68. Acetate transport via proton symport, EC 2.A.1.13.-
   Acetate [extracellular] + H+ [extracellular] <=> Acetate [cytosol] + H+ [cytosol]

69. L-lactate transport via proton symport
   H+ [extracellular] + L-Lactate [extracellular] <=> H+ [cytosol] + L-Lactate [cytosol]

70. D-lactate transport via proton symport
   H+ [extracellular] + D-Lactate [extracellular] <=> H+ [cytosol] + D-Lactate [cytosol]

71. Propionate diffusion
   Propionate [cytosol] <=> Propionate [extracellular]

72. H2O transport via diffusion (extracellular to periplasm)
   H2O [extracellular] <=> H2O [cytosol]

73. oxygen transport via diffusion (extracellular to periplasm)
   O2 [extracellular] <=> O2 [cytosol]

74. CO2 transport via diffusion
   CO2 [extracellular] <=> CO2 [cytosol]

75. Calcium transport via diffusion
   Ca2+ [extracellular] <=> Ca2+ [cytosol]

76. Manganese transport via diffusion
   Mn2+ [extracellular] <=> Mn2+ [cytosol]

77. Octadecanoate transport via proton symport
   H+ [extracellular] + ocdca [extracellular] <=> H+ [cytosol] + ocdca [cytosol]

78. M-diaminopimelic acid ABC transport (periplasm), EC 7.4.2.-
   H2O [cytosol] + ATP [cytosol] + meso-2,6-Diaminopimelate [extracellular] => ADP [cytosol] + Phosphate [cytosol] + H+ [cytosol] + meso-2,6-Diaminopimelate [cytosol]

79. Ammonia diffusion
   NH3 [extracellular] <=> NH3 [cytosol]

80. Carbonate diffusion
   H2CO3 [extracellular] <=> H2CO3 [cytosol]

81. Nicotinamide symporter
   H+ [extracellular] + Nicotinamide [extracellular] => H+ [cytosol] + Nicotinamide [cytosol]
   Genes: 272563.8.peg.164 or 272563.8.peg.1796

82. p-Aminobenzoic acid symporter
   H+ [extracellular] + ABEE [extracellular] => H+ [cytosol] + ABEE [cytosol]
   Genes: 272563.8.peg.164 or 272563.8.peg.1796

83. Dipeptide transport via ABC system (gly-glu)
   H2O [cytosol] + ATP [cytosol] + gly-glu-L [extracellular] => ADP [cytosol] + Phosphate [cytosol] + H+ [cytosol] + gly-glu-L [cytosol]
   Genes: (272563.8.peg.896 or 272563.8.peg.2794 or 272563.8.peg.895) and 272563.8.peg.2798 and (272563.8.peg.894 or 272563.8.peg.2795) and (272563.8.peg.893 or 272563.8.peg.2796)

84. Dipeptide transport via ABC system (met-ala), EC 3.A.1.5.-
   H2O [cytosol] + ATP [cytosol] + met-L-ala-L [extracellular] => ADP [cytosol] + Phosphate [cytosol] + H+ [cytosol] + met-L-ala-L [cytosol]
   Genes: (272563.8.peg.896 or 272563.8.peg.2794 or 272563.8.peg.895) and 272563.8.peg.2798 and (272563.8.peg.894 or 272563.8.peg.2795) and (272563.8.peg.893 or 272563.8.peg.2796)

85. Dipeptide transport via ABC system (gly-pro-L), EC 3.A.1.5.-
   H2O [cytosol] + ATP [cytosol] + gly-pro-L [extracellular] => ADP [cytosol] + Phosphate [cytosol] + H+ [cytosol] + gly-pro-L [cytosol]
   Genes: (272563.8.peg.896 or 272563.8.peg.2794 or 272563.8.peg.895) and 272563.8.peg.2798 and (272563.8.peg.894 or 272563.8.peg.2795) and (272563.8.peg.893 or 272563.8.peg.2796)

86. Dipeptide transport via ABC system (ala-glu), EC 3.A.1.5.-
   H2O [cytosol] + ATP [cytosol] + ala-L-glu-L [extracellular] => ADP [cytosol] + Phosphate [cytosol] + H+ [cytosol] + ala-L-glu-L [cytosol]
   Genes: (272563.8.peg.896 or 272563.8.peg.2794 or 272563.8.peg.895) and 272563.8.peg.2798 and (272563.8.peg.894 or 272563.8.peg.2795) and (272563.8.peg.893 or 272563.8.peg.2796)

87. Dipeptide transport via ABC system (ala-thr), EC 3.A.1.5.-
   H2O [cytosol] + ATP [cytosol] + ala-L-Thr-L [extracellular] => ADP [cytosol] + Phosphate [cytosol] + H+ [cytosol] + ala-L-Thr-L [cytosol]
   Genes: (272563.8.peg.896 or 272563.8.peg.2794 or 272563.8.peg.895) and 272563.8.peg.2798 and (272563.8.peg.894 or 272563.8.peg.2795) and (272563.8.peg.893 or 272563.8.peg.2796)

88. Dipeptide transport via ABC system (gly-asn), EC 3.A.1.5.-
   H2O [cytosol] + ATP [cytosol] + gly-asn-L [extracellular] => ADP [cytosol] + Phosphate [cytosol] + H+ [cytosol] + gly-asn-L [cytosol]
   Genes: (272563.8.peg.896 or 272563.8.peg.2794 or 272563.8.peg.895) and 272563.8.peg.2798 and (272563.8.peg.894 or 272563.8.peg.2795) and (272563.8.peg.893 or 272563.8.peg.2796)

89. L-Prolinylglycine (Pro-Gly) transport via ABC system (periplasm)
   H2O [cytosol] + ATP [cytosol] + L-Prolinylglycine [extracellular] => ADP [cytosol] + Phosphate [cytosol] + H+ [cytosol] + L-Prolinylglycine [cytosol]
   Genes: (272563.8.peg.896 or 272563.8.peg.2794 or 272563.8.peg.895) and 272563.8.peg.2798 and (272563.8.peg.894 or 272563.8.peg.2795) and (272563.8.peg.893 or 272563.8.peg.2796)

90. Gly-Cys ABC transporters, EC 3.A.1.5.-
   H2O [cytosol] + ATP [cytosol] + Gly-Cys [extracellular] => ADP [cytosol] + Phosphate [cytosol] + H+ [cytosol] + Gly-Cys [cytosol]
   Genes: (272563.8.peg.896 or 272563.8.peg.2794 or 272563.8.peg.895) and 272563.8.peg.2798 and (272563.8.peg.894 or 272563.8.peg.2795) and (272563.8.peg.893 or 272563.8.peg.2796)

91. Gly-Leu ABC transporters, EC 3.A.1.5.-
   H2O [cytosol] + ATP [cytosol] + Gly-Leu [extracellular] => ADP [cytosol] + Phosphate [cytosol] + H+ [cytosol] + Gly-Leu [cytosol]
   Genes: (272563.8.peg.896 or 272563.8.peg.2794 or 272563.8.peg.895) and 272563.8.peg.2798 and (272563.8.peg.894 or 272563.8.peg.2795) and (272563.8.peg.893 or 272563.8.peg.2796)

92. Gly-Phe ABC transporters, EC 3.A.1.5.-
   H2O [cytosol] + ATP [cytosol] + Gly-Phe [extracellular] => ADP [cytosol] + Phosphate [cytosol] + H+ [cytosol] + Gly-Phe [cytosol]
   Genes: (272563.8.peg.896 or 272563.8.peg.2794 or 272563.8.peg.895) and 272563.8.peg.2798 and (272563.8.peg.894 or 272563.8.peg.2795) and (272563.8.peg.893 or 272563.8.peg.2796)

93. Gly-Try ABC transporters, EC 3.A.1.5.-
   H2O [cytosol] + ATP [cytosol] + Gly-Tyr [extracellular] => ADP [cytosol] + Phosphate [cytosol] + H+ [cytosol] + Gly-Tyr [cytosol]
   Genes: (272563.8.peg.896 or 272563.8.peg.2794 or 272563.8.peg.895) and 272563.8.peg.2798 and (272563.8.peg.894 or 272563.8.peg.2795) and (272563.8.peg.893 or 272563.8.peg.2796)

94. Dipeptide transport via ABC system (ala-asp)
   H2O [cytosol] + ATP [cytosol] + L-ala-L-asp [extracellular] => ADP [cytosol] + Phosphate [cytosol] + H+ [cytosol] + L-ala-L-asp [cytosol]
   Genes: (272563.8.peg.896 or 272563.8.peg.2794 or 272563.8.peg.895) and 272563.8.peg.2798 and (272563.8.peg.894 or 272563.8.peg.2795) and (272563.8.peg.893 or 272563.8.peg.2796)

95. Dipeptide transport via ABC system (ala-gly)
   H2O [cytosol] + ATP [cytosol] + L-ala-gly [extracellular] => ADP [cytosol] + Phosphate [cytosol] + H+ [cytosol] + L-ala-gly [cytosol]
   Genes: (272563.8.peg.896 or 272563.8.peg.2794 or 272563.8.peg.895) and 272563.8.peg.2798 and (272563.8.peg.894 or 272563.8.peg.2795) and (272563.8.peg.893 or 272563.8.peg.2796)

96. Dipeptide transport via ABC system (ala-his)
   H2O [cytosol] + ATP [cytosol] + L-ala-L-his [extracellular] => ADP [cytosol] + Phosphate [cytosol] + H+ [cytosol] + L-ala-L-his [cytosol]
   Genes: (272563.8.peg.896 or 272563.8.peg.2794 or 272563.8.peg.895) and 272563.8.peg.2798 and (272563.8.peg.894 or 272563.8.peg.2795) and (272563.8.peg.893 or 272563.8.peg.2796)

97. Dipeptide transport via ABC system (ala-leu)
   H2O [cytosol] + ATP [cytosol] + L-ala-L-leu [extracellular] => ADP [cytosol] + Phosphate [cytosol] + H+ [cytosol] + L-ala-L-leu [cytosol]
   Genes: (272563.8.peg.896 or 272563.8.peg.2794 or 272563.8.peg.895) and 272563.8.peg.2798 and (272563.8.peg.894 or 272563.8.peg.2795) and (272563.8.peg.893 or 272563.8.peg.2796)

98. Dipeptide transport via ABC system (ala-gln)
   H2O [cytosol] + ATP [cytosol] + L-ala-L-gln [extracellular] => ADP [cytosol] + Phosphate [cytosol] + H+ [cytosol] + L-ala-L-gln [cytosol]
   Genes: (272563.8.peg.896 or 272563.8.peg.2794 or 272563.8.peg.895) and 272563.8.peg.2798 and (272563.8.peg.894 or 272563.8.peg.2795) and (272563.8.peg.893 or 272563.8.peg.2796)

99. Dipeptide transport via ABC system (ala-thr)
   H2O [cytosol] + ATP [cytosol] + L-ala-L-thr [extracellular] => ADP [cytosol] + Phosphate [cytosol] + H+ [cytosol] + L-ala-L-thr [cytosol]
   Genes: (272563.8.peg.896 or 272563.8.peg.2794 or 272563.8.peg.895) and 272563.8.peg.2798 and (272563.8.peg.894 or 272563.8.peg.2795) and (272563.8.peg.893 or 272563.8.peg.2796)

100. Dipeptide transport via ABC system (gly-met)
   H2O [cytosol] + ATP [cytosol] + gly-L-met [extracellular] => ADP [cytosol] + Phosphate [cytosol] + H+ [cytosol] + gly-L-met [cytosol]
   Genes: (272563.8.peg.896 or 272563.8.peg.2794 or 272563.8.peg.895) and 272563.8.peg.2798 and (272563.8.peg.894 or 272563.8.peg.2795) and (272563.8.peg.893 or 272563.8.peg.2796)

101. Dipeptide transport via ABC system (gly-asn)
   H2O [cytosol] + ATP [cytosol] + gly-L-asn [extracellular] => ADP [cytosol] + Phosphate [cytosol] + H+ [cytosol] + gly-L-asn [cytosol]
   Genes: (272563.8.peg.896 or 272563.8.peg.2794 or 272563.8.peg.895) and 272563.8.peg.2798 and (272563.8.peg.894 or 272563.8.peg.2795) and (272563.8.peg.893 or 272563.8.peg.2796)

102. Dipeptide transport via ABC system (gly-gln)
   H2O [cytosol] + ATP [cytosol] + gly-L-gln [extracellular] => ADP [cytosol] + Phosphate [cytosol] + H+ [cytosol] + gly-L-gln [cytosol]
   Genes: (272563.8.peg.896 or 272563.8.peg.2794 or 272563.8.peg.895) and 272563.8.peg.2798 and (272563.8.peg.894 or 272563.8.peg.2795) and (272563.8.peg.893 or 272563.8.peg.2796)

103. Dipeptide transport via ABC system (met-ala)
   H2O [cytosol] + ATP [cytosol] + L-met-L-ala [extracellular] => ADP [cytosol] + Phosphate [cytosol] + H+ [cytosol] + L-met-L-ala [cytosol]
   Genes: (272563.8.peg.896 or 272563.8.peg.2794 or 272563.8.peg.895) and 272563.8.peg.2798 and (272563.8.peg.894 or 272563.8.peg.2795) and (272563.8.peg.893 or 272563.8.peg.2796)

104. salicin transport via PEP:Pyr PTS
   Phosphoenolpyruvate [cytosol] + Salicin [extracellular] => Pyruvate [cytosol] + Salicin-6P [cytosol]
   Genes: 272563.8.peg.408 or 272563.8.peg.854 or 272563.8.peg.3282 or 272563.8.peg.3260 or 272563.8.peg.3241 or 272563.8.peg.3270

105. D-fructose transport via PEP:Pyr PTS
   Phosphoenolpyruvate [cytosol] + D-Fructose [extracellular] => Pyruvate [cytosol] + D-fructose-1-phosphate [cytosol]
   Genes: (272563.8.peg.2383 or 272563.8.peg.224 or 272563.8.peg.3279) and 272563.8.peg.226 and 272563.8.peg.225

106. Fructose transport via PEP:Pyr PTS (f6p generating)
   Phosphoenolpyruvate [cytosol] + D-Fructose [extracellular] => Pyruvate [cytosol] + D-fructose-6-phosphate [cytosol]
   Genes: (272563.8.peg.2383 or 272563.8.peg.224 or 272563.8.peg.3279) and 272563.8.peg.226 and 272563.8.peg.225

107. Fructose-6-phosphate transport via phosphate antiport
   2 Phosphate [cytosol] + D-fructose-6-phosphate [extracellular] <=> 2 Phosphate [extracellular] + D-fructose-6-phosphate [cytosol]

108. mannitol transport via PEP:Pyr PTS
   Phosphoenolpyruvate [cytosol] + D-Mannitol [extracellular] => Pyruvate [cytosol] + D-mannitol-1-phosphate [cytosol]
   Genes: (272563.8.peg.2449 or 272563.8.peg.3804) and 272563.8.peg.2450 and 272563.8.peg.2451

109. maltose transport via PEP:Pyr PTS
   Phosphoenolpyruvate [cytosol] + Maltose [extracellular] => Pyruvate [cytosol] + maltose-6-phosphate [cytosol]
   Genes: 272563.8.peg.3174 or 272563.8.peg.2632 or 272563.8.peg.1403

110. Galactitol transport via PEP:Pyr PTS
   Phosphoenolpyruvate [cytosol] + Dulcose [extracellular] => Pyruvate [cytosol] + Galactitol 1-phosphate [cytosol]
   Genes: (272563.8.peg.50 or 272563.8.peg.2396) and (272563.8.peg.2395 or 272563.8.peg.1137 or 272563.8.peg.2443 or 272563.8.peg.51) and (272563.8.peg.52 or 272563.8.peg.2394 or 272563.8.peg.2442 or 272563.8.peg.2444)

111. D-sorbitol transport via PEP:Pyr PTS
   Phosphoenolpyruvate [cytosol] + Sorbitol [extracellular] => Pyruvate [cytosol] + Sorbitol 6-phosphate [cytosol]
   Genes: (272563.8.peg.804 or 272563.8.peg.2532) and (272563.8.peg.801 or 272563.8.peg.2536)

112. D-mannose transport via PEP:Pyr PTS
   Phosphoenolpyruvate [cytosol] + D-Mannose [extracellular] => Pyruvate [cytosol] + D-mannose-6-phosphate [cytosol]
   Genes: (272563.8.peg.3431 or 272563.8.peg.304 or 272563.8.peg.515 or 272563.8.peg.1128) and (272563.8.peg.307 or 272563.8.peg.516 or 272563.8.peg.3432 or 272563.8.peg.1130 or 272563.8.peg.305) and (272563.8.peg.308 or 272563.8.peg.3430 or 272563.8.peg.517 or 272563.8.peg.1131) and (272563.8.peg.518 or 272563.8.peg.1132 or 272563.8.peg.309 or 272563.8.peg.3429)

113. D-glucose transport via PEP:Pyr PTS
   D-Glucose [extracellular] + Phosphoenolpyruvate [cytosol] => Pyruvate [cytosol] + D-glucose-6-phosphate [cytosol]
   Genes: (272563.8.peg.3202 or 272563.8.peg.3247 or 272563.8.peg.3171 or 272563.8.peg.2634) and (272563.8.peg.2791 or 272563.8.peg.2790) and (272563.8.peg.3174 or 272563.8.peg.2632 or 272563.8.peg.1403)

114. Glucose-6-phosphate transport via phosphate antiport
   2 Phosphate [cytosol] + D-glucose-6-phosphate [extracellular] <=> 2 Phosphate [extracellular] + D-glucose-6-phosphate [cytosol]

115. cellobiose transport via PEP:Pyr PTS
   Phosphoenolpyruvate [cytosol] + CELB [extracellular] => Pyruvate [cytosol] + cellobiose 6-phoshate [cytosol]
   Genes: (272563.8.peg.3225 or 272563.8.peg.3012 or 272563.8.peg.153 or 272563.8.peg.901 or 272563.8.peg.3820 or 272563.8.peg.3192 or 272563.8.peg.3825) and (272563.8.peg.3224 or 272563.8.peg.3009 or 272563.8.peg.151 or 272563.8.peg.3822 or 272563.8.peg.902) and (272563.8.peg.3823 or 272563.8.peg.3226 or 272563.8.peg.152 or 272563.8.peg.3013 or 272563.8.peg.1679)

116. D-Aspartate-ABC transport
   H2O [cytosol] + ATP [cytosol] + D-Aspartate [extracellular] => ADP [cytosol] + Phosphate [cytosol] + H+ [cytosol] + D-Aspartate [cytosol]

117. 2-dehydro-3-deoxy-D-gluconate transport via proton symport, reversible
   H+ [extracellular] + 2-keto-3-deoxygluconate [extracellular] <=> H+ [cytosol] + 2-Keto-3-deoxy-6-phosphogluconate [cytosol]
   Genes: 272563.8.peg.3148 or 272563.8.peg.2999

118. ferrous iron uptake (GTP-dependent), plasma membrane
   H2O [cytosol] + GTP [cytosol] + Fe2+ [extracellular] => Phosphate [cytosol] + GDP [cytosol] + H+ [cytosol] + Fe2+ [cytosol]
   Genes: 272563.8.peg.3427 or 272563.8.peg.1551 or 272563.8.peg.1593

119. Sucrose transport via proton symport
   H+ [extracellular] + Sucrose [extracellular] <=> H+ [cytosol] + Sucrose [cytosol]
   Genes: (272563.8.peg.2383 or 272563.8.peg.224 or 272563.8.peg.3279) and 272563.8.peg.226 and 272563.8.peg.225

120. N-acetyl-D-mannosamine transport via PTS
   Phosphoenolpyruvate [cytosol] + N-Acetyl-D-mannosamine [extracellular] => Pyruvate [cytosol] + N-Acetylmannosamine 6-phosphate [cytosol]
   Genes: (272563.8.peg.3202 or 272563.8.peg.3247 or 272563.8.peg.3171 or 272563.8.peg.2634) and (272563.8.peg.2790 or 272563.8.peg.2791)

121. Trehalose transport via proton symport
   H+ [extracellular] + TRHL [extracellular] <=> H+ [cytosol] + TRHL [cytosol]
   Genes: (272563.8.peg.2383 or 272563.8.peg.224 or 272563.8.peg.3279) and 272563.8.peg.226 and 272563.8.peg.225

122. FAD oxidation (electron transport complex)
   FADH2 [cytosol] <=> FAD [cytosol] + 3 H+ [periplasm]
   Genes: 272563.8.peg.3633 and 272563.8.peg.3632 and 272563.8.peg.3636 and 272563.8.peg.3635 and 272563.8.peg.3634 and (272563.8.peg.3640 or 272563.8.peg.3641)

123. D-Glucose-ABC transport, EC 7.5.2.-
   ATP [cytosol] + D-Glucose [extracellular] => ADP [cytosol] + H+ [cytosol] + D-glucose-6-phosphate [cytosol]

124. 2-(hydroxymethyl)phenol transport in/out via proton symport
   H+ [extracellular] + Saligenin [extracellular] <=> H+ [cytosol] + Saligenin [cytosol]

125. Glucose-1-phosphate transport via phosphate antiport
   2 Phosphate [cytosol] + Glucose-1-phosphate [extracellular] <=> 2 Phosphate [extracellular] + Glucose-1-phosphate [cytosol]

126. D-galactose transport via ABC system
   H2O [cytosol] + ATP [cytosol] + Galactose [extracellular] => ADP [cytosol] + Phosphate [cytosol] + H+ [cytosol] + Galactose [cytosol]

127. 4-Hydroxybenzoate transport via proton symport
   H+ [extracellular] + 4-Hydroxybenzoate [extracellular] <=> H+ [cytosol] + 4-Hydroxybenzoate [cytosol]

128. Transport of dicarboxylates, extracellular, EC 2.A.56.-.-
   H+ [extracellular] + Fumarate [extracellular] <=> H+ [cytosol] + Fumarate [cytosol]

129. shikimate transport in via proton symport
   H+ [extracellular] + Shikimate [extracellular] <=> H+ [cytosol] + Shikimate [cytosol]

130. formate transport in via proton symport
   Formate [extracellular] + H+ [extracellular] <=> Formate [cytosol] + H+ [cytosol]

131. formate dehydrogenase (quinone-8: 2 protons), EC 1.2.2.1
   Formate [cytosol] + 3 H+ [cytosol] + Ubiquinone-8 [cytosol] => CO2 [cytosol] + 2 H+ [extracellular] + Ubiquinol-8 [cytosol]
   Genes: 272563.8.peg.3472

132. Hydroxylamine transport in via proton symport
   H+ [extracellular] + Hydroxylamine [extracellular] <=> H+ [cytosol] + Hydroxylamine [cytosol]

133. Inosine transport in via proton symport
   H+ [extracellular] + Inosine [extracellular] <=> H+ [cytosol] + Inosine [cytosol]

134. Transport of cytidine, extracellular
   H+ [extracellular] + Cytidine [extracellular] <=> H+ [cytosol] + Cytidine [cytosol]

135. Adenosine hydrogen symport
   H+ [extracellular] + Adenosine [extracellular] <=> H+ [cytosol] + Adenosine [cytosol]

136. L-Citrulline transport in via proton symport
   H+ [extracellular] + Citrulline [extracellular] <=> H+ [cytosol] + Citrulline [cytosol]

137. D-glutamate transport in via proton symport
   H+ [extracellular] + D-Glutamate [extracellular] <=> H+ [cytosol] + D-Glutamate [cytosol]

138. ATP phosphohydrolase (polar-amino-acid-importing)
   H2O [cytosol] + ATP [cytosol] + LL-2,6-Diaminopimelate [extracellular] => ADP [cytosol] + Phosphate [cytosol] + H+ [cytosol] + LL-2,6-Diaminopimelate [cytosol]
   Genes: 272563.8.peg.787

139. oligopeptide-transporting ATPase, EC 3.6.3.23, 3.A.1.5.-
   H2O [cytosol] + ATP [cytosol] + L-alanylglycine [extracellular] => ADP [cytosol] + Phosphate [cytosol] + H+ [cytosol] + L-alanylglycine [cytosol]
   Genes: (272563.8.peg.2794 or 272563.8.peg.895 or 272563.8.peg.896) or 272563.8.peg.2798 or (272563.8.peg.2795 or 272563.8.peg.894) or (272563.8.peg.2796 or 272563.8.peg.893)

140. oligopeptide-transporting ATPase, EC 3.6.3.23, 3.A.1.5.-
   H2O [cytosol] + ATP [cytosol] + Gly-Gln [extracellular] => ADP [cytosol] + Phosphate [cytosol] + H+ [cytosol] + Gly-Gln [cytosol]
   Genes: (272563.8.peg.2794 or 272563.8.peg.895 or 272563.8.peg.896) or 272563.8.peg.2798 or (272563.8.peg.2795 or 272563.8.peg.894) or (272563.8.peg.2796 or 272563.8.peg.893)

141. Gly-Gln aminopeptidase, EC 3.4.13.18
   H2O + Gly-Gln => Glycine + L-Glutamine  (cytosol)
   Genes: (272563.8.peg.106 or 272563.8.peg.1673) or 272563.8.peg.1365 or (272563.8.peg.2464 or 272563.8.peg.2607 or 272563.8.peg.2736)

142. oligopeptide-transporting ATPase, EC 3.6.3.23, 3.A.1.5.-
   H2O [cytosol] + ATP [cytosol] + Ala-Gln [extracellular] => ADP [cytosol] + Phosphate [cytosol] + H+ [cytosol] + Ala-Gln [cytosol]
   Genes: (272563.8.peg.2794 or 272563.8.peg.895 or 272563.8.peg.896) or 272563.8.peg.2798 or (272563.8.peg.2795 or 272563.8.peg.894) or (272563.8.peg.2796 or 272563.8.peg.893)

143. oligopeptide-transporting ATPase, EC 3.6.3.23
   H2O [cytosol] + ATP [cytosol] + gly-asp-L [extracellular] => ADP [cytosol] + Phosphate [cytosol] + H+ [cytosol] + gly-asp-L [cytosol]
   Genes: (272563.8.peg.2794 or 272563.8.peg.895 or 272563.8.peg.896) or 272563.8.peg.2798 or (272563.8.peg.2795 or 272563.8.peg.894) or (272563.8.peg.2796 or 272563.8.peg.893)

144. oligopeptide-transporting ATPase, EC 3.6.3.23, 3.A.1.5.-
   H2O [cytosol] + ATP [cytosol] + Ala-His [extracellular] => ADP [cytosol] + Phosphate [cytosol] + H+ [cytosol] + Ala-His [cytosol]
   Genes: (272563.8.peg.2794 or 272563.8.peg.895 or 272563.8.peg.896) or 272563.8.peg.2798 or (272563.8.peg.2795 or 272563.8.peg.894) or (272563.8.peg.2796 or 272563.8.peg.893)

145. oligopeptide-transporting ATPase, EC 3.6.3.23, 3.A.1.5.-
   H2O [cytosol] + ATP [cytosol] + Gly-Met [extracellular] => ADP [cytosol] + Phosphate [cytosol] + H+ [cytosol] + Gly-Met [cytosol]
   Genes: (272563.8.peg.2794 or 272563.8.peg.895 or 272563.8.peg.896) or 272563.8.peg.2798 or (272563.8.peg.2795 or 272563.8.peg.894) or (272563.8.peg.2796 or 272563.8.peg.893)

146. oligopeptide-transporting ATPase, EC 3.6.3.23, 3.A.1.5.-
   H2O [cytosol] + ATP [cytosol] + Ala-Leu [extracellular] => ADP [cytosol] + Phosphate [cytosol] + H+ [cytosol] + Ala-Leu [cytosol]
   Genes: (272563.8.peg.2794 or 272563.8.peg.895 or 272563.8.peg.896) or 272563.8.peg.2798 or (272563.8.peg.2795 or 272563.8.peg.894) or (272563.8.peg.2796 or 272563.8.peg.893)

147. oligopeptide-transporting ATPase, EC 3.6.3.23, 3.A.1.5.-
   H2O [cytosol] + ATP [cytosol] + ala-L-asp-L [extracellular] => ADP [cytosol] + Phosphate [cytosol] + H+ [cytosol] + ala-L-asp-L [cytosol]
   Genes: (272563.8.peg.2794 or 272563.8.peg.895 or 272563.8.peg.896) or 272563.8.peg.2798 or (272563.8.peg.2795 or 272563.8.peg.894) or (272563.8.peg.2796 or 272563.8.peg.893)

148. Lead (Pb+2) ABC transporter
   H2O [cytosol] + ATP [cytosol] + Pb [cytosol] => ADP [cytosol] + Phosphate [cytosol] + H+ [cytosol] + Pb [extracellular]
   Genes: 272563.8.peg.1714 or 272563.8.peg.2961 or 272563.8.peg.620

149. Cadmium-translocating P-type ATPase, EC 3.6.3.3, 3.6.3.46, 3.A.3.-.-
   H2O [cytosol] + ATP [cytosol] + Cd2+ [cytosol] => ADP [cytosol] + Phosphate [cytosol] + H+ [cytosol] + Cd2+ [extracellular]
   Genes: 272563.8.peg.620 or 272563.8.peg.1714 or 272563.8.peg.2961

150. Mercury (Hg+2) ABC transporter
   H2O [cytosol] + ATP [cytosol] + Hg2+ [cytosol] => ADP [cytosol] + Phosphate [cytosol] + H+ [cytosol] + Hg2+ [extracellular]
   Genes: 272563.8.peg.620 or 272563.8.peg.1714 or 272563.8.peg.2961

151. arginine/ornithine antiporter
   L-Arginine [extracellular] + Ornithine [cytosol] <=> L-Arginine [cytosol] + Ornithine [extracellular]
   Genes: 272563.8.peg.1786 or 272563.8.peg.3244

152. L-arginine transport via diffusion
   L-Arginine [cytosol] <=> L-Arginine [extracellular]

153. monosaccharide-transporting ATPase, EC 3.6.3.17
   H2O [cytosol] + ATP [cytosol] + D-Ribose [extracellular] => ADP [cytosol] + Phosphate [cytosol] + H+ [cytosol] + D-Ribose [cytosol]
   Genes: 272563.8.peg.321 and 272563.8.peg.322 and 272563.8.peg.323

154. D-ribose transport out via ABC system, EC 3.A.1.2.-
   H2O [cytosol] + ATP [cytosol] + D-Ribose [cytosol] => ADP [cytosol] + Phosphate [cytosol] + H+ [cytosol] + D-Ribose [extracellular]
   Genes: 272563.8.peg.321 and 272563.8.peg.322 and 272563.8.peg.323

155. Copper transport via ABC system
   H2O [cytosol] + ATP [cytosol] + Cu2+ [extracellular] => ADP [cytosol] + Phosphate [cytosol] + Cu2+ [cytosol] + H+ [cytosol]
   Genes: 272563.8.peg.2223 or 272563.8.peg.1714 or 272563.8.peg.2961 or 272563.8.peg.620

156. Copper-transporting ATPase, EC 3.6.3.-, 3.6.3.4, 3.A.3.-.-
   H2O [cytosol] + ATP [cytosol] + Cu2+ [cytosol] => ADP [cytosol] + Phosphate [cytosol] + Cu2+ [extracellular] + H+ [cytosol]
   Genes: 272563.8.peg.620 or 272563.8.peg.2961 or 272563.8.peg.1714 or 272563.8.peg.2223

Subsystem: Transport